Organism: Saccharomyces cerevisiae S288C
Source: YMDB

## Reactions of these enzymes among the pathway's metabolites
1. PA(14:1(11Z)/15:1(11Z)) + Hydrogen Ion + Cytidine triphosphate => Pyrophosphate + CDP-DG(14:1(11Z)/15:1(11Z)); enzyme: Phosphatidate cytidylyltransferase (CDS1), Phosphatidate cytidylyltransferase, mitochondrial (TAM41)
2. CDP-DG(14:1(11Z)/15:1(11Z)) + Glycerol 3-phosphate => PGP(16:0/16:0) + Hydrogen Ion + Cytidine monophosphate; enzyme: CDP-diacylglycerol--glycerol-3-phosphate 3-phosphatidyltransferase (PGS1)
3. PGP(16:0/16:0) + water => phosphate + PG(16:0/16:0); enzyme: Phosphatidylglycerophosphatase GEP4, mitochondrial (GEP4)
4. PG(16:0/16:0) + CDP-DG(16:1(11Z)/23:1(9Z)) => Cytidine monophosphate + Hydrogen Ion + CL(14:1(11Z)/15:1(11Z)/16:1(11Z)/23:1(9Z)); enzyme: Cardiolipin synthase (CRD1)
5. CL(14:1(11Z)/15:1(11Z)/16:1(11Z)/23:1(9Z)) => 1-MLCL(0:0/16:0/16:0/16:0); enzyme: Cld1p (N1P9W4)
6. 2-MLCL(16:0/16:0/16:0/0:0) => CL(14:1(11Z)/15:1(11Z)/16:1(11Z)/23:1(9Z)); enzyme: Taz1p (N1NWI7)

## Proteins
Probable 1-acyl-sn-glycerol-3-phosphate acyltransferase (SLC1, YDL052C, P33333); Glycerol-3-phosphate O-acyltransferase 1 (GPT1, YBL011W, P32784); Glycerol-3-phosphate O-acyltransferase 2 (GPT2, YKR067W, P36148); Lysophospholipid acyltransferase (ALE1, YOR175C, Q08548); CDP-diacylglycerol--glycerol-3-phosphate 3-phosphatidyltransferase (PGS1, YCL004W, P25578); Phosphatidate cytidylyltransferase (CDS1, YBR029C, P38221); Cardiolipin synthase (CRD1, YDL142C, Q07560); Lipase 5 (TGL5, YOR081C, Q12043); Lipase 4 (TGL4, YKR089C, P36165); Phosphatidylglycerophosphatase GEP4, mitochondrial (GEP4, YHR100C, P38812); Taz1p (N1NWI7); Cld1p (N1P9W4); Mitochondrial distribution and morphology protein 35 (MDM35, YKL053C-A, O60200); Mitochondrial distribution and morphology protein 10 (MDM10, YAL010C, P18409); Maintenance of mitochondrial morphology protein 1 (MMM1, YLL006W, P41800); Mitochondrial distribution and morphology protein 34 (MDM34, YGL219C, P53083); Phosphatidate cytidylyltransferase, mitochondrial (TAM41, YGR046W, P53230); Protein UPS1, mitochondrial (UPS1, YLR193C, Q05776); Lysophosphatidic acid:oleoyl-CoA acyltransferase 1 (LOA1, YPR139C, Q06508); Mitochondrial distribution and morphology protein 12 (MDM12, YOL009C, Q92328)

## Metabolites
Coenzyme A; Glycerol 3-phosphate; Pyrophosphate; LPA(16:0/0:0); Cytidine triphosphate; Palmityl-CoA; Dihydroxyacetone phosphate; Cytidine monophosphate; NADPH; NADP; hexadec-2-enoyl-CoA; palmitoyl-CoA; hydron; water; phosphate; PA(16:0/16:1(9Z)); CL(14:1(11Z)/15:1(11Z)/16:1(11Z)/23:1(9Z)); 1-MLCL(0:0/16:0/16:0/16:0); 2-MLCL(16:0/16:0/16:0/0:0); CDP-DG(14:1(11Z)/15:1(11Z)); CDP-DG(16:1(11Z)/23:1(9Z)); PA(14:1(11Z)/15:1(11Z)); PGP(16:0/16:0); PG(16:0/16:0); Glycerone phosphate

Pathway: Cardiolipin Biosynthesis CL(14:1(11Z)/15:1(11Z)/16:1(11Z)/23:1(9Z)) (PW009844)